One subsystem of 72759.16 (emmamglass/PATHGENN), a genome-scale metabolic model of Staphylococcus aureus: 24 reactions and 26 genes.
The model file names no subsystems; reactions are grouped by the subsystem or pathway that their identifiers have in BiGG, VMH, KEGG or MetaCyc, so a group may be only a fragment of its pathway.
Gene identifiers with a prefix, such as sau:SA2319, appear to be sequence matches in KEGG and can belong to other species.

1. L-Serine hydro-lyase (deaminating), EC 4.3.1.17
   L-Serine ⇌ Dehydroalanine + H2O  (cytosol)
   Genes: sau:SA2319 or sau:SA2318

2. L-Cystine L-Cysteine-Lyase (Deaminating), EC 4.4.1.1, 4.4.1.8
   L-Cystine + H2O ⇌ Thiocysteine + NH3 + Pyruvate  (cytosol)
   Genes: sau:SA0346 or sau:SA0419 or fia:NA23_01565

3. Serine Acetyltransferase, EC 2.3.1.30
   Acetyl-CoA + L-Serine ⇌ O-Acetyl-L-serine + CoA  (cytosol)
   Genes: sah:SaurJH1_0565 or mem:Memar_0453 or cnr:EB819_08515

4. Cysteine Synthase, EC 2.5.1.47, 2.5.1.65
   H2S + O-Acetyl-L-serine → Acetate + L-Cysteine  (cytosol)
   Genes: carc:NY10_1407 or sau:SA0471 or sesp:BN6_39490

5. O-Acetyl-L-Homoserine Succinate-Lyase (Adding Cysteine), EC 2.5.1.48
   O-Acetyl-L-homoserine + L-Cysteine → Acetate + H+ + Cystathionine  (cytosol)
   Genes: sau:SA0347

6. O-Succinylhomoserine (Thiol)-Lyase, EC 2.5.1.48, 4.2.99.9
   L-Cysteine + O-Succinyl-L-homoserine → (2R)-2-azaniumyl-4-{[(2R)-2-azaniumyl-2-carboxylatoethyl]sulfanyl}butanoate + Succinate + H+  (cytosol)
   Genes: sau:SA0347

7. Beta-cystathionase, EC 4.4.1.8
   H2O + (2R)-2-azaniumyl-4-{[(2R)-2-azaniumyl-2-carboxylatoethyl]sulfanyl}butanoate → NH3 + Pyruvate + Homocysteine  (cytosol)
   Genes: sau:SA0346 or fia:NA23_01565

8. 5-Methyltetrahydrofolate:L-homocysteine S-methyltransferase, EC 2.1.1.13
   5-Methyltetrahydrofolate + Homocysteine ⇌ L-Methionine + Tetrahydrofolate  (cytosol)
   Genes: daa:AKL17_2636 or sagr:SAIL_20510

9. L-methionine:oxidized-thioredoxin S-oxidoreductase, EC 1.8.4.13, 1.8.4.14
   L-Methionine + H2O + trdox ⇌ L-Methionine S-oxide + trdrd  (cytosol)
   Genes: sau:SA1540

10. Methionine Adenosyltransferase, EC 2.5.1.6
   H2O + ATP + L-Methionine → Phosphate + PPi + S-Adenosyl-L-methionine + H+  (cytosol)
   Genes: sau:SA1608

11. DNA (cytosine-5-)-methyltransferase, EC 2.1.1.37
   DNA cytosine + S-Adenosyl-L-methionine ⇌ DNA 5-methylcytosine + S-Adenosyl-homocysteine + H+  (cytosol)
   Genes: ank:AnaeK_3948

12. S-Adenosyl-L-homocysteine homocysteinylribohydrolase, EC 3.2.2.9
   H2O + S-Adenosyl-homocysteine ⇌ S-Ribosylhomocysteine + Adenine  (cytosol)
   Genes: sau:SA1427

13. 5'-methylthioadenosine nucleosidase, EC 3.2.2.16, 3.2.2.9
   5-Methylthioadenosine + H2O ⇌ 5-Methylthio-D-ribose + Adenine  (cytosol)
   Genes: sau:SA1427

14. S-(5-deoxy-D-ribos-5-yl)-L-homocysteine homocysteine-lyase[(4S)-4,5-dihydroxypentan-2,3-dione-forming], EC 4.4.1.21
   S-Ribosylhomocysteine → N-(3-Oxododecanoyl)homoserine lactone + Homocysteine  (cytosol)
   Genes: sau:SA1936

15. 5-Methyltetrahydropteroyltriglutamate---Homocysteine S-Methyltransferase, EC 2.1.1.14
   Homocysteine + 5-Methyltetrahydropteroyltri-L-glutamate → L-Methionine + Tetrahydropteroyltri-L-glutamate  (cytosol)
   Genes: sau:SA0344

16. 2-keto-4-methylthiobutyrate transamination, EC 2.6.1.5, 2.6.1.57
   4-methylthio 2-oxobutyrate + L-Glutamate ⇌ 2-Oxoglutarate + L-Methionine  (cytosol)
   Genes: sau:SA2347 or mdv:C5Q96_00430

17. L-Cysteate:2-oxoglutarate aminotransferase, EC 2.6.1.1
   L-Cysteate + 2-Oxoglutarate ⇌ 3-Sulfopyruvate + L-Glutamate  (cytosol)
   Genes: tphg:FUT81_09625

18. 3-Sulfino-L-Alanine:2-Oxoglutarate Aminotransferase, EC 2.6.1.1
   3-Sulfinoalanine + 2-Oxoglutarate ⇌ 3-Sulfinopyruvate + L-Glutamate  (cytosol)
   Genes: tphg:FUT81_09625

19. CGT, EC 2.6.1.1, 2.6.1.3
   Mercaptopyruvate + L-Glutamate ⇌ 2-Oxoglutarate + L-Cysteine  (cytosol)
   Genes: tphg:FUT81_09625

20. L-Cysteine Hydrogen-Sulfide-Lyase (Deaminating; Pyruvate-Forming), EC 4.1.99.1, 4.4.1.1, 4.4.1.28
   H2O + L-Cysteine → NH3 + Pyruvate + H+ + H2S  (cytosol)
   Genes: sau:SA0346 or sau:SA0419 or fia:NA23_01565

21. 3-Mercaptolactate:NAD+ oxidoreductase, EC 1.1.1.27
   3-Mercaptolactate + NAD ⇌ NADH + H+ + Mercaptopyruvate  (cytosol)
   Genes: sau:SA0232 or sau:SA2395

22. Homoserine O-Succinyltransferase, EC 2.3.1.46
   Succinyl-CoA + L-Homoserine → CoA + O-Succinyl-L-homoserine  (cytosol)
   Genes: sah:SaurJH1_0012

23. METBALT-RXN, EC 2.5.1.48, 4.3.1.-
   O-Succinyl-L-homoserine + H2O → NH3 + Succinate + H+ + 2-Oxobutyrate  (cytosol)
   Genes: sau:SA0347

24. Acetyl-CoA:L-homoserine O-acetyltransferase, EC 2.3.1.31
   Acetyl-CoA + L-Homoserine → CoA + O-Acetyl-L-homoserine  (cytosol)
   Genes: sah:SaurJH1_0012

Genes: sau:SA2319, sau:SA2318, sau:SA1936, sau:SA0347, sau:SA0346, sau:SA0419, fia:NA23_01565, tphg:FUT81_09625, sau:SA1540, daa:AKL17_2636, sagr:SAIL_20510, sah:SaurJH1_0565, mem:Memar_0453, cnr:EB819_08515, sau:SA0344, carc:NY10_1407, sau:SA0471, sesp:BN6_39490, sau:SA1608, ank:AnaeK_3948, sau:SA0232, sau:SA2395, sah:SaurJH1_0012, sau:SA2347, mdv:C5Q96_00430, sau:SA1427

Subsystem: Cysteine and methionine metabolism